AGORA2 Staphylococcus aureus A8115: Drug metabolism
Organism: Staphylococcus aureus A8115
4 reactions and 3 genes.

- 5-Aminosalicylic Acid (Mesalamine) [extracellular space] + Acetyl-CoA [cytosol] -> N-Acetyl-5-Aminosalicylic Acid [extracellular space] + CoA [cytosol]. 5-aminosalicylic acid acetylation, encoded by 553573.3.1795_49.peg.
- O2 [extracellular space] + R788 (Fostamatinib) [extracellular space] -> CO2 [extracellular space] + H+ [cytosol] + phosphate [cytosol] + R406 [extracellular space]. Glycerone Phosphate Phosphohydrolase (Fostamatinib), encoded by 553573.3.1021.peg.
- Gemcitabine + H2O + H+ -> 2,2-Difluorodeoxyuridine + Ammonium in the cytosol. Cytidine Deaminase (Gemcitabine), encoded by 553573.3.1398.peg.
- Acetyl-CoA [cytosol] + Isoniazid [extracellular space] <-> N-Acetylisoniazid [extracellular space] + CoA [cytosol]. 5-aminosalicylic acid acetylation, encoded by 553573.3.1795_49.peg.

Genes: 553573.3.1795_49.peg, 553573.3.1021.peg, 553573.3.1398.peg